Glutamate metabolism in Clostridium bifermentans ATCC 19299
Subsystem of AGORA 1.03 Clostridium bifermentans ATCC 19299, a genome-scale metabolic model of Clostridium bifermentans ATCC 19299. It holds 7 reactions and 15 genes.

1. glutamate racemase, EC 5.1.1.3
   D-Glutamate ⇌ L-glutamate(1-)  (cytosol)
   Genes: g.208271.CDS.1450 or g.208271.CDS.2081

2. Glutamine Synthetase, EC 6.3.1.2
   ATP + L-glutamate(1-) + Ammonium → ADP + L-glutamine + H+ + phosphate  (cytosol)
   Genes: g.208271.CDS.1854

3. glutaminase, EC 1.4.1.13, 1.4.7.1, 3.5.1.2
   L-glutamine + H2O → L-glutamate(1-) + Ammonium  (cytosol)
   Genes: g.208271.CDS.1268 or g.208271.CDS.120

4. Glutamate Decarboxylase, EC 4.1.1.15
   L-glutamate(1-) + H+ → 4-Aminobutanoate + CO2  (cytosol)
   Genes: (g.208271.CDS.3290 or g.208271.CDS.2949 or g.208271.CDS.2445 or g.208271.CDS.3153) or (g.208271.CDS.2981 or g.208271.CDS.2284)

5. glutamate dehydrogenase (NAD), EC 1.4.1.2, 1.4.1.3, 1.4.1.4
   L-glutamate(1-) + H2O + NAD+ → 2-Oxoglutarate + H+ + NADH + Ammonium  (cytosol)
   Genes: g.208271.CDS.660 or g.208271.CDS.556

6. L-Glutamate:NADP+ oxidoreductase (transaminating)
   2 L-glutamate(1-) + NADP+ ⇌ 2-Oxoglutarate + L-glutamine + H+ + NADPH  (cytosol)
   Genes: g.208271.CDS.3296 and g.208271.CDS.1301

7. 1-pyrroline-5-carboxylate dehydrogenase, EC 1.2.1.88, 1.5.1.12
   1-Pyrroline-5-carboxylate + 2 H2O + NAD+ → L-glutamate(1-) + H+ + NADH  (cytosol)